Cardiolipin Biosynthesis CL(i-13:0/a-13:0/a-17:0/i-20:0)[rac] (PW363351)

Organism: Homo sapiens
Category: Metabolic

Description
Cardiolipin (CL) is an important component of the inner mitochondrial membrane where it constitutes about 20% of the total lipid composition. It is essential for the optimal function of numerous enzymes that are involved in mitochondrial energy metabolism (Wikipedia). Cardiolipin biosynthesis occurs mainly in the mitochondria, but there also exists an alternative synthesis route for CDP-diacylglycerol that takes place in the endoplasmic reticulum. This second route may supplement this pathway. All membrane-localized enzymes are coloured dark green in the image. First, dihydroxyacetone phosphate (or glycerone phosphate) from glycolysis is used by the cytosolic enzyme glycerol-3-phosphate dehydrogenase [NAD(+)] to synthesize sn-glycerol 3-phosphate. Second, the mitochondrial outer membrane enzyme glycerol-3-phosphate acyltransferase esterifies an acyl-group to the sn-1 position of sn-glycerol 3-phosphate to form 1-acyl-sn-glycerol 3-phosphate (lysophosphatidic acid or LPA). Third, the enzyme 1-acyl-sn-glycerol-3-phosphate acyltransferase converts LPA into phosphatidic acid (PA or 1,2-diacyl-sn-glycerol 3-phosphate) by esterifying an acyl-group to the sn-2 position of the glycerol backbone. PA is then transferred to the inner mitochondrial membrane to continue cardiolipin synthesis. Fourth, magnesium-dependent phosphatidate cytidylyltransferase catalyzes the conversion of PA into CDP-diacylglycerol. Fifth, CDP-diacylglycerol--glycerol-3-phosphate 3-phosphatidyltransferase synthesizes phosphatidylglycerophosphate (PGP). Sixth, phosphatidylglycerophosphatase and protein-tyrosine phosphatase dephosphorylates PGP to form phosphatidylglycerol (PG). Last, cardiolipin synthase catalyzes the synthesis of cardiolipin by transferring a phosphatidyl group from a second CDP-diacylglycerol to PG. It requires a divalent metal cation cofactor.

Proteins
Glycerol-3-phosphate dehydrogenase [NAD(+)], cytoplasmic (GPD1, P21695); 1-Acyl-sn-glycerol-3-phosphate acyltransferase epsilon (AGPAT5, Q9NUQ2); Phosphatidate cytidylyltransferase 2 (CDS2, O95674); CDP-diacylglycerol--glycerol-3-phosphate 3-phosphatidyltransferase, mitochondrial (PGS1, Q32NB8); Phosphatidylglycerophosphatase and protein-tyrosine phosphatase 1 (PTPMT1, Q8WUK0); Cardiolipin synthase (CRLS1, Q9UJA2); Glycerol-3-phosphate acyltransferase

Genes in the diagram
GPAM

Metabolites
Anteisotridecanoyl-CoA; CDP-DG(a-17:0/i-20:0); CDP-DG(i-13:0/a-13:0); Coenzyme A; Cytidine monophosphate; Cytidine triphosphate; Dihydroxyacetone phosphate; Glycerol 3-phosphate; Hydrogen Ion; Isotridecanoyl-CoA; LysoPA(i-13:0/0:0); NAD; NADH; PA(i-13:0/a-13:0); PG(16:0/16:0); PGP(i-13:0/a-13:0); Phosphate; Pyrophosphate; Water

Reactions among these elements
1. Dihydroxyacetone phosphate + NADH => Glycerol 3-phosphate + NAD; enzyme: Glycerol-3-phosphate dehydrogenase [NAD(+)], cytoplasmic (GPD1)
2. Isotridecanoyl-CoA + Glycerol 3-phosphate => Coenzyme A + LysoPA(i-13:0/0:0); enzyme: Glycerol-3-phosphate acyltransferase (GPAM)
3. LysoPA(i-13:0/0:0) + Anteisotridecanoyl-CoA => PA(i-13:0/a-13:0) + Coenzyme A; enzyme: 1-Acyl-sn-glycerol-3-phosphate acyltransferase epsilon (AGPAT5)
4. Cytidine triphosphate + PA(i-13:0/a-13:0) => Pyrophosphate + CDP-DG(i-13:0/a-13:0); enzyme: Phosphatidate cytidylyltransferase 2 (CDS2)
5. CDP-DG(i-13:0/a-13:0) + Glycerol 3-phosphate => PGP(i-13:0/a-13:0) + Cytidine monophosphate; enzyme: CDP-diacylglycerol--glycerol-3-phosphate 3-phosphatidyltransferase, mitochondrial (PGS1)

References
PMID 16678169, PMID 21173190, PMID 22409430, PMID 16460752